# Nucleotide metabolism - Xanthomonas euvesicatoria pv. citrumelo F1
KEGG pathway xax01232
Organism: Xanthomonas euvesicatoria pv. citrumelo F1 (Prokaryotes > Bacteria > other Gammaproteobacteria > Xanthomonas)
Derived from the reference map by orthology, which does not show that the pathway is active here.
Class: Pathway map

[Deoxyribonucleotide biosynthesis, ADP/GDP/CDP/UDP => dATP/dGTP/dCTP/dUTP (module M00053, complete in this genome)]
(1) ADP => dADP. dADP + Thioredoxin disulfide + H2O <=> Thioredoxin + ADP (R02017, EC 1.17.4.1). Catalysed by ribonucleoside-diphosphate reductase alpha chain: nrdA (XACM_3938); ribonucleoside-diphosphate reductase beta chain: nrdF (XACM_3937).
(2) dADP <=> dATP. ATP + dADP <=> ADP + dATP (R01137, EC 2.7.4.6). Catalysed by nucleoside-diphosphate kinase: ndk (XACM_2042).
(3) New starting compound: GDP => dGDP. dGDP + Thioredoxin disulfide + H2O <=> GDP + Thioredoxin (R02019, EC 1.17.4.1). Catalysed by ribonucleoside-diphosphate reductase alpha chain: nrdA; ribonucleoside-diphosphate reductase beta chain: nrdF.
(4) dGDP <=> dGTP. ATP + dGDP <=> ADP + dGTP (R01857, EC 2.7.4.6). Catalysed by nucleoside-diphosphate kinase: ndk.
(5) New starting compound: CDP => dCDP. dCDP + Thioredoxin disulfide + H2O <=> Thioredoxin + CDP (R02024, EC 1.17.4.1). Catalysed by ribonucleoside-diphosphate reductase alpha chain: nrdA; ribonucleoside-diphosphate reductase beta chain: nrdF.
(6) dCDP <=> dCTP. ATP + dCDP <=> ADP + dCTP (R02326, EC 2.7.4.6). Catalysed by nucleoside-diphosphate kinase: ndk.
(7) New starting compound: UDP <=> dUDP. dUDP + Thioredoxin disulfide + H2O <=> Thioredoxin + UDP (R02018, EC 1.17.4.1). Catalysed by ribonucleoside-diphosphate reductase alpha chain: nrdA; ribonucleoside-diphosphate reductase beta chain: nrdF.
(8) dUDP <=> dUTP. ATP + dUDP <=> ADP + dUTP (R02331, EC 2.7.4.6). Catalysed by nucleoside-diphosphate kinase: ndk.

[Pyrimidine deoxyribonucleotide biosynthesis, UDP => dTTP (module M00938, complete in this genome)]
(1) UDP <=> dUDP. Reaction R02018 (nrdA, nrdF), as in step 7 of module M00053.
(2) dUDP <=> dUTP. Reaction R02331 (ndk), as in step 8 of module M00053.
(3) dUTP => dUMP. dUTP + H2O <=> dUMP + Diphosphate (R02100, EC 3.6.1.23). Catalysed by dUTP diphosphatase: dut (XACM_3807).
(4) dUMP => dTMP. dUMP + 5,10-Methylenetetrahydrofolate <=> Dihydrofolate + dTMP (R02101, EC 2.1.1.45). Catalysed by thymidylate synthase: thyA (XACM_0840).
(5) dTMP => dTDP. ATP + dTMP <=> ADP + dTDP (R02094, EC 2.7.4.9). Catalysed by dTMP kinase: tmk (XACM_3883).
(6) dTDP <=> dTTP. ATP + dTDP <=> ADP + dTTP (R02093, EC 2.7.4.6). Catalysed by nucleoside-diphosphate kinase: ndk.

[Guanine ribonucleotide biosynthesis, IMP => GDP,GTP (module M00050, complete in this genome)]
(1) IMP => Xanthosine 5'-phosphate. IMP + NAD+ + H2O <=> Xanthosine 5'-phosphate + NADH + H+ (R01130, EC 1.1.1.205). Catalysed by IMP dehydrogenase: guaB (XACM_2296).
(2) Xanthosine 5'-phosphate => GMP. ATP + Xanthosine 5'-phosphate + Ammonia <=> AMP + Diphosphate + GMP (R01230, EC 6.3.5.2). Catalysed by GMP synthase (glutamine-hydrolysing): guaA (XACM_2295), guaA (XACM_4087). Alternatively: ATP + Xanthosine 5'-phosphate + L-Glutamine + H2O <=> AMP + Diphosphate + GMP + L-Glutamate (R01231, EC 6.3.5.2). Catalysed by GMP synthase (glutamine-hydrolysing): guaA.
(3) GMP <=> GDP. ATP + GMP <=> ADP + GDP (R00332, EC 2.7.4.8). Catalysed by guanylate kinase: gmk (XACM_3283).
(4) GDP <=> GTP. ATP + GDP <=> ADP + GTP (R00330, EC 2.7.4.6). Catalysed by nucleoside-diphosphate kinase: ndk.

[Pyrimidine ribonucleotide biosynthesis, UMP => UDP/UTP,CDP/CTP (module M00052, complete in this genome)]
(1) UMP <=> UDP. ATP + UMP <=> ADP + UDP (R00158, EC 2.7.4.22). Catalysed by uridylate kinase: pyrH (XACM_1407).
(2) UDP <=> UTP. ATP + UDP <=> ADP + UTP (R00156, EC 2.7.4.6). Catalysed by nucleoside-diphosphate kinase: ndk.
(3) UTP => CTP. ATP + UTP + Ammonia <=> ADP + Orthophosphate + CTP (R00571, EC 6.3.4.2). Catalysed by CTP synthase: pyrG (XACM_1737). Alternatively: ATP + UTP + L-Glutamine + H2O <=> ADP + Orthophosphate + CTP + L-Glutamate (R00573, EC 6.3.4.2). Catalysed by CTP synthase: pyrG.
(4) CTP <=> CDP. ATP + CDP <=> ADP + CTP (R00570, EC 2.7.4.6). Catalysed by nucleoside-diphosphate kinase: ndk.

[Adenine ribonucleotide degradation, AMP => Urate (module M00958, complete in this genome)]
(1) AMP => IMP. Reaction R00181. No gene is listed for this step.
(2) IMP => Inosine. IMP + H2O <=> Inosine + Orthophosphate (R01126, EC 3.1.3.5). Catalysed by 5'-nucleotidase: XACM_1566; 5'/3'-nucleotidase: surE (XACM_1746).
(3) From the substrate of step 1: AMP => Adenosine. AMP + H2O <=> Adenosine + Orthophosphate (R00183, EC 3.1.3.5). Catalysed by 5'-nucleotidase: XACM_1566; 5'/3'-nucleotidase: surE.
(4) Adenosine => Inosine. Adenosine + H2O <=> Inosine + Ammonia (R01560, EC 3.5.4.4). Catalysed by adenosine deaminase: add (XACM_0293); purine-nucleoside/S-methyl-5'-thioadenosine phosphorylase / adenosine deaminase: XACM_3126.
(5) Inosine <=> Hypoxanthine. Inosine + Orthophosphate <=> Hypoxanthine + alpha-D-Ribose 1-phosphate (R01863, EC 2.4.2.1). Catalysed by purine-nucleoside/S-methyl-5'-thioadenosine phosphorylase / adenosine deaminase: XACM_3126.
(6) Hypoxanthine => Xanthine. Hypoxanthine + NAD+ + H2O <=> Xanthine + NADH + H+ (R01768, EC 1.17.1.4). Catalysed by xanthine dehydrogenase YagR molybdenum-binding subunit: XACM_1157, XACM_2832; xanthine dehydrogenase YagS FAD-binding subunit: XACM_1158, XACM_2833; xanthine dehydrogenase YagT iron-sulfur-binding subunit: XACM_1159, XACM_2834.
(7) Xanthine => Urate. Xanthine + NAD+ + H2O <=> Urate + NADH + H+ (R02103, EC 1.17.1.4). Catalysed by xanthine dehydrogenase YagR molybdenum-binding subunit: XACM_1157, XACM_2832; xanthine dehydrogenase YagS FAD-binding subunit: XACM_1158, XACM_2833; xanthine dehydrogenase YagT iron-sulfur-binding subunit: XACM_1159, XACM_2834.

[Adenine ribonucleotide biosynthesis, IMP => ADP,ATP (module M00049, complete in this genome)]
(1) IMP => N6-(1,2-Dicarboxyethyl)-AMP. GTP + IMP + L-Aspartate <=> GDP + Orthophosphate + N6-(1,2-Dicarboxyethyl)-AMP (R01135, EC 6.3.4.4). Catalysed by adenylosuccinate synthase: purA (XACM_1124).
(2) N6-(1,2-Dicarboxyethyl)-AMP => AMP. N6-(1,2-Dicarboxyethyl)-AMP <=> Fumarate + AMP (R01083, EC 4.3.2.2). Catalysed by adenylosuccinate lyase: purB (XACM_1510).
(3) AMP <=> ADP. ATP + AMP <=> 2 ADP (R00127, EC 2.7.4.3). Catalysed by adenylate kinase: adk (XACM_3326).
(4) ADP <=> ATP. ATP + NDP <=> ADP + Nucleoside triphosphate (R00331, EC 2.7.4.6). Catalysed by nucleoside-diphosphate kinase: ndk.

[Guanine ribonucleotide degradation, GMP => Urate (module M00959, partly present)]
(1) GMP => Guanosine. GMP + H2O <=> Guanosine + Orthophosphate (R01227, EC 3.1.3.5). Catalysed by 5'-nucleotidase: XACM_1566; 5'/3'-nucleotidase: surE.
(2) Guanosine <=> Guanine. Guanosine + Orthophosphate <=> Guanine + alpha-D-Ribose 1-phosphate (R02147, EC 2.4.2.1). Catalysed by purine-nucleoside/S-methyl-5'-thioadenosine phosphorylase / adenosine deaminase: XACM_3126.
(3) Guanine => Xanthine. Reaction R01676. No gene is listed for this step.
(4) Xanthine => Urate. Reaction R02103 (XACM_1157, XACM_2832, XACM_1158, XACM_2833, XACM_1159, XACM_2834), as in step 7 of module M00958.

[Further reactions]
  AMP => Adenine. AMP + H2O <=> Adenine + D-Ribose 5-phosphate (R00182, EC 3.2.2.4). Catalysed by pyrimidine/purine-5'-nucleotide nucleosidase: XACM_2610.
  Adenine <=> AMP. AMP + Diphosphate <=> Adenine + 5-Phospho-alpha-D-ribose 1-diphosphate (R00190, EC 2.4.2.7). Catalysed by adenine phosphoribosyltransferase: apt (XACM_2395).
  Hypoxanthine => IMP. IMP + Diphosphate <=> Hypoxanthine + 5-Phospho-alpha-D-ribose 1-diphosphate (R01132, EC 2.4.2.8). Catalysed by hypoxanthine phosphoribosyltransferase: hpt (XACM_1318).
  dGMP => Deoxyguanosine. dGMP + H2O <=> Deoxyguanosine + Orthophosphate (R01968, EC 3.1.3.5). Catalysed by 5'-nucleotidase: XACM_1566; 5'/3'-nucleotidase: surE.
  Guanine => GMP. GMP + Diphosphate <=> Guanine + 5-Phospho-alpha-D-ribose 1-diphosphate (R01229, EC 2.4.2.8). Catalysed by hypoxanthine phosphoribosyltransferase: hpt.
  dGMP <=> dGDP. ATP + dGMP <=> ADP + dGDP (R02090, EC 2.7.4.8). Catalysed by guanylate kinase: gmk.
  CMP => Cytosine. CMP + H2O <=> Cytosine + D-Ribose 5-phosphate (R00510, EC 3.2.2.10). Catalysed by pyrimidine/purine-5'-nucleotide nucleosidase: XACM_2610.
  Cytosine => Uracil. Cytosine + H2O <=> Uracil + Ammonia (R00974, EC 3.5.4.1). Catalysed by cytosine/creatinine deaminase: XACM_0641.
  Uracil => UMP. UMP + Diphosphate <=> Uracil + 5-Phospho-alpha-D-ribose 1-diphosphate (R00966, EC 2.4.2.9). Catalysed by uracil phosphoribosyltransferase: upp (XACM_2501).
  UMP => Uridine. UMP + H2O <=> Uridine + Orthophosphate (R00963, EC 3.1.3.5). Catalysed by 5'-nucleotidase: XACM_1566; 5'/3'-nucleotidase: surE.
  UMP => Uracil. UMP + H2O <=> Uracil + D-Ribose 5-phosphate (R12955, EC 3.2.2.10). Catalysed by pyrimidine/purine-5'-nucleotide nucleosidase: XACM_2610.
  CMP => Cytidine. CMP + H2O <=> Cytidine + Orthophosphate (R00511, EC 3.1.3.5). Catalysed by 5'-nucleotidase: XACM_1566; 5'/3'-nucleotidase: surE.
  CMP <=> CDP. ATP + CMP <=> ADP + CDP (R00512, EC 2.7.4.25). Catalysed by CMP/dCMP kinase: cmk (XACM_2307).
  dUMP => dUDP. ATP + dUMP <=> ADP + dUDP (R02098, EC 2.7.4.9). Catalysed by dTMP kinase: tmk.
  dUMP => Deoxyuridine. dUMP + H2O <=> Deoxyuridine + Orthophosphate (R02102, EC 3.1.3.5). Catalysed by 5'-nucleotidase: XACM_1566; 5'/3'-nucleotidase: surE.
  Deoxyuridine => dUMP. ATP + Deoxyuridine <=> ADP + dUMP (R02099, EC 2.7.1.21). Catalysed by thymidine kinase: tdk (XACM_4153).
  dCMP => Deoxycytidine. dCMP + H2O <=> Deoxycytidine + Orthophosphate (R01664, EC 3.1.3.5). Catalysed by 5'-nucleotidase: XACM_1566; 5'/3'-nucleotidase: surE.
  dCMP <=> dCDP. ATP + dCMP <=> ADP + dCDP (R01665, EC 2.7.4.25). Catalysed by CMP/dCMP kinase: cmk.
  dCTP => dUTP. dCTP + H2O <=> dUTP + Ammonia (R02325, EC 3.5.4.13). Catalysed by dCTP deaminase: dcd (XACM_2681).
  dTMP => Thymidine. dTMP + H2O <=> Thymidine + Orthophosphate (R01569, EC 3.1.3.5). Catalysed by 5'-nucleotidase: XACM_1566; 5'/3'-nucleotidase: surE.
  Thymidine => dTMP. ATP + Thymidine <=> ADP + dTMP (R01567, EC 2.7.1.21). Catalysed by thymidine kinase: tdk.
  dTMP => Thymine. dTMP + H2O <=> Thymine + 2-Deoxy-D-ribose 1-phosphate (R12956, EC 3.2.2.10). Catalysed by pyrimidine/purine-5'-nucleotide nucleosidase: XACM_2610.
  dTTP => dTMP. dTTP + H2O <=> dTMP + Diphosphate (R11323, EC 3.6.1.9, 3.6.1.-). Catalysed by nucleoside triphosphate diphosphatase: mazG (XACM_2985); nucleoside triphosphate pyrophosphatase: maf (XACM_2712).
  Adenosine <=> AMP. ATP + Adenosine <=> ADP + AMP (R00185, EC 2.7.1.20). Catalysed by adenosine kinase: XACM_0657.
  Adenosine <=> Adenine. Adenosine + Orthophosphate <=> Adenine + alpha-D-Ribose 1-phosphate (R01561, EC 2.4.2.1). Catalysed by purine-nucleoside/S-methyl-5'-thioadenosine phosphorylase / adenosine deaminase: XACM_3126.
  Xanthine => Xanthosine 5'-phosphate. Xanthosine 5'-phosphate + Diphosphate <=> Xanthine + 5-Phospho-alpha-D-ribose 1-diphosphate (R02142, EC 2.4.2.8). Catalysed by hypoxanthine phosphoribosyltransferase: hpt.
  Xanthosine 5'-phosphate => Xanthosine. Xanthosine 5'-phosphate + H2O <=> Xanthosine + Orthophosphate (R02719, EC 3.1.3.5). Catalysed by 5'-nucleotidase: XACM_1566; 5'/3'-nucleotidase: surE.
  ATP => AMP. ATP + H2O <=> AMP + Diphosphate (R00087, EC 3.6.1.9). Catalysed by nucleoside triphosphate diphosphatase: mazG.
  GTP => GMP. GTP + H2O <=> GMP + Diphosphate (R00426, EC 3.6.1.9). Catalysed by nucleoside triphosphate diphosphatase: mazG.
  UTP => UMP. UTP + H2O <=> UMP + Diphosphate (R00662, EC 3.6.1.9, 3.6.1.-). Catalysed by nucleoside triphosphate diphosphatase: mazG; nucleoside triphosphate pyrophosphatase: maf; UTP pyrophosphatase: XACM_1336.
  CTP => CMP. CTP + H2O <=> CMP + Diphosphate (R00515, EC 3.6.1.9, 3.6.1.-). Catalysed by nucleoside triphosphate diphosphatase: mazG; nucleoside triphosphate pyrophosphatase: maf.
  XTP => Xanthosine 5'-phosphate. XTP + H2O <=> Xanthosine 5'-phosphate + Diphosphate (R02720, EC 3.6.1.66). Catalysed by XTP/dITP diphosphohydrolase: XACM_3287.
  dIDP <=> dITP. ATP + dIDP <=> ADP + dITP (R03530, EC 2.7.4.6). Catalysed by nucleoside-diphosphate kinase: ndk.
  dITP => 2'-Deoxyinosine 5'-phosphate. dITP + H2O <=> 2'-Deoxyinosine 5'-phosphate + Diphosphate (R03531, EC 3.6.1.66). Catalysed by XTP/dITP diphosphohydrolase: XACM_3287.
  2'-Deoxyinosine 5'-phosphate => Deoxyinosine. 2'-Deoxyinosine 5'-phosphate + H2O <=> Deoxyinosine + Orthophosphate (R12958, EC 3.1.3.5). Catalysed by 5'-nucleotidase: XACM_1566; 5'/3'-nucleotidase: surE.
  IDP <=> ITP. ATP + IDP <=> ADP + ITP (R00722, EC 2.7.4.6). Catalysed by nucleoside-diphosphate kinase: ndk.
  dAMP <=> dADP. ATP + dAMP <=> ADP + dADP (R01547, EC 2.7.4.3). Catalysed by adenylate kinase: adk.
  dAMP => Deoxyadenosine. dAMP + H2O <=> Deoxyadenosine + Orthophosphate (R02088, EC 3.1.3.5). Catalysed by 5'-nucleotidase: XACM_1566; 5'/3'-nucleotidase: surE.
  Deoxyadenosine => Deoxyinosine. Deoxyadenosine + H2O <=> Deoxyinosine + Ammonia (R02556, EC 3.5.4.4). Catalysed by adenosine deaminase: add.

[Modules complete in this genome]
  Adenine ribonucleotide biosynthesis, IMP => ADP,ATP (M00049)
  Guanine ribonucleotide biosynthesis, IMP => GDP,GTP (M00050)
  Pyrimidine ribonucleotide biosynthesis, UMP => UDP/UTP,CDP/CTP (M00052)
  Deoxyribonucleotide biosynthesis, ADP/GDP/CDP/UDP => dATP/dGTP/dCTP/dUTP (M00053)
  Pyrimidine deoxyribonucleotide biosynthesis, UDP => dTTP (M00938)
  Adenine ribonucleotide degradation, AMP => Urate (M00958)
